A KEGG organism pathway
Organism: Escherichia coli O26:H11 11368 (EHEC) (Prokaryotes > Bacteria > Enterobacteria > Escherichia)
Derived from the reference map by orthology, which does not show that the pathway is active here.

Genes
- rrsH (ECO26_rRNA01): 16S ribosomal RNA [K01977]
- rrsG (ECO26_rRNA06): 16S ribosomal RNA [K01977]
- rrsD (ECO26_rRNA10): 16S ribosomal RNA [K01977]
- rrsA (ECO26_rRNA13): 16S ribosomal RNA [K01977]
- rrsC (ECO26_rRNA16): 16S ribosomal RNA [K01977]
- rrsB (ECO26_rRNA17): 16S ribosomal RNA [K01977]
- rrsE (ECO26_rRNA20): 16S ribosomal RNA [K01977]
- rrlH (ECO26_rRNA02): 23S ribosomal RNA [K01980]
- rrlG (ECO26_rRNA05): 23S ribosomal RNA [K01980]
- rrlD (ECO26_rRNA09): 23S ribosomal RNA [K01980]
- rrlA (ECO26_rRNA12): 23S ribosomal RNA [K01980]
- rrlC (ECO26_rRNA15): 23S ribosomal RNA [K01980]
- rrlB (ECO26_rRNA18): 23S ribosomal RNA [K01980]
- rrlE (ECO26_rRNA21): 23S ribosomal RNA [K01980]
- rrfH (ECO26_rRNA03): 5S ribosomal RNA [K01985]
- rrfG (ECO26_rRNA04): 5S ribosomal RNA [K01985]
- rrfF (ECO26_rRNA07): 5S ribosomal RNA [K01985]
- rrfD (ECO26_rRNA08): 5S ribosomal RNA [K01985]
- rrfA (ECO26_rRNA11): 5S ribosomal RNA [K01985]
- rrfC (ECO26_rRNA14): 5S ribosomal RNA [K01985]
- rrfB (ECO26_rRNA19): 5S ribosomal RNA [K01985]
- rrfE (ECO26_rRNA22): 5S ribosomal RNA [K01985]
- rpsA (ECO26_1037): 30S ribosomal subunit protein S1 [K02945]
- rpsB (ECO26_0171): 30S ribosomal subunit protein S2 [K02967]
- rpsC (ECO26_4416): 30S ribosomal subunit protein S3 [K02982]
- rpsD (ECO26_4398): 30S ribosomal subunit protein S4 [K02986]
- rpsE (ECO26_4405): 30S ribosomal subunit protein S5 [K02988]
- rpsF (ECO26_5367): 30S ribosomal subunit protein S6 [K02990]
- rpsG (ECO26_4429): 30S ribosomal subunit protein S7 [K02992]
- rpsH (ECO26_4408): 30S ribosomal subunit protein S8 [K02994]
- rpsI (ECO26_4329): 30S ribosomal subunit protein S9 [K02996]
- rpsJ (ECO26_4423): 30S ribosomal subunit protein S10 [K02946]
- rpsK (ECO26_4399): 30S ribosomal subunit protein S11 [K02948]
- rpsL (ECO26_4430): 30S ribosomal subunit protein S12 [K02950]
- rpsM (ECO26_4400): 30S ribosomal subunit protein S13 [K02952]
- rpsN (ECO26_4409): 30S ribosomal subunit protein S14 [K02954]
- rpsO (ECO26_4271): 30S ribosomal subunit protein S15 [K02956]
- rpsP (ECO26_3651): 30S ribosomal subunit protein S16 [K02959]
- rpsQ (ECO26_4413): 30S ribosomal subunit protein S17 [K02961]
- rpsR (ECO26_5369): 30S ribosomal subunit protein S18 [K02963]
- rpsS (ECO26_4418): 30S ribosomal subunit protein S19 [K02965]
- rpsT (ECO26_0023): 30S ribosomal subunit protein S20 [K02968]
- rpsU (ECO26_4167): 30S ribosomal subunit protein S21 [K02970]
- rplA (ECO26_5092): 50S ribosomal subunit protein L1 [K02863]
- rplB (ECO26_4419): 50S ribosomal subunit protein L2 [K02886]
- rplC (ECO26_4422): 50S ribosomal subunit protein L3 [K02906]
- rplD (ECO26_4421): 50S ribosomal subunit protein L4 [K02926]
- rplE (ECO26_4410): 50S ribosomal subunit protein L5 [K02931]
- rplF (ECO26_4407): 50S ribosomal subunit protein L6 [K02933]
- rplI (ECO26_5370): 50S ribosomal subunit protein L9 [K02939]
- rplJ (ECO26_5093): 50S ribosomal subunit protein L10 [K02864]
- rplK (ECO26_5091): 50S ribosomal subunit protein L11 [K02867]
- rplL (ECO26_5094): 50S ribosomal subunit protein L7/L12 [K02935]
- rplM (ECO26_4330): 50S ribosomal subunit protein L13 [K02871]
- rplN (ECO26_4412): 50S ribosomal subunit protein L14 [K02874]
- rplO (ECO26_4403): 50S ribosomal subunit protein L15 [K02876]
- rplP (ECO26_4415): 50S ribosomal subunit protein L16 [K02878]
- rplQ (ECO26_4396): 50S ribosomal subunit protein L17 [K02879]
- rplR (ECO26_4406): 50S ribosomal subunit protein L18 [K02881]
- rplS (ECO26_3648): 50S ribosomal subunit protein L19 [K02884]
- rplT (ECO26_2488): 50S ribosomal subunit protein L20 [K02887]
- rplU (ECO26_4290): 50S ribosomal subunit protein L21 [K02888]
- rplV (ECO26_4417): 50S ribosomal subunit protein L22 [K02890]
- rplW (ECO26_4420): 50S ribosomal subunit protein L23 [K02892]
- rplX (ECO26_4411): 50S ribosomal subunit protein L24 [K02895]
- rplY (ECO26_3098): 50S ribosomal subunit protein L25 [K02897]
- rpmA (ECO26_4289): 50S ribosomal subunit protein L27 [K02899]
- rpmB (ECO26_4963): 50S ribosomal subunit protein L28 [K02902]
- rpmC (ECO26_4414): 50S ribosomal subunit protein L29 [K02904]
- rpmD (ECO26_4404): 50S ribosomal subunit protein L30 [K02907]
- ykgM (ECO26_0332): RpmE (L31) paralog [K02909]
- ECO26_1289: ribosomal protein L31-like protein [K02909]
- rpmE (ECO26_4649): 50S ribosomal subunit protein L31 [K02909]
- rpmF (ECO26_1422): 50S ribosomal subunit protein L32 [K02911]
- rpmG (ECO26_4964): 50S ribosomal subunit protein L33 [K02913]
- rpmH (ECO26_4879): 50S ribosomal subunit protein L34 [K02914]
- rpmI (ECO26_2489): 50S ribosomal subunit protein L35 [K02916]
- ykgO (ECO26_0331): RpmJ (L36) paralog [K02919]
- rpmJ (ECO26_4401): 50S ribosomal subunit protein L36 [K02919]

The pathway described above: Ribosome - Escherichia coli O26:H11 11368 (EHEC)
KEGG pathway eoj03010
Class: Genetic Information Processing > Translation
